bin25_SPAdes_re-assembly_contigs.fa_assembly.RAST.mdl (vicru93/Community-scale-metabolic-modelling-in-AD): Phenylalanine, tyrosine and tryptophan biosynthesis
Organism: an organism or community that the file does not name
11 reactions and 13 genes.
The model file names no subsystems; reactions are grouped by the subsystem or pathway that their identifiers have in BiGG, VMH, KEGG or MetaCyc, so a group may be only a fragment of its pathway.

reaction | equation | compartment | EC | gene rule | PMID
Shikimate:NADP+ 3-oxidoreductase | NADP + Shikimate <-> NADPH + H+ + 3-Dehydroshikimate | cytosol | 1.1.1.25, 1.1.1.282 | bin25_SPAdes_re-assembly_contigs.fa_assembly.RAST.CDS.458 and bin25_SPAdes_re-assembly_contigs.fa_assembly.RAST.CDS.458_mRNA | -
L-arogenate:2-oxoglutarate aminotransferase | Oxaloacetate + Pretyrosine <-> L-Aspartate + Prephenate | cytosol | 2.6.1.57, 2.6.1.78 | bin25_SPAdes_re-assembly_contigs.fa_assembly.RAST.CDS.1860 | -
Prephenate:NAD+ oxidoreductase(decarboxylating) | NAD + Prephenate -> NADH + CO2 + p-hydroxyphenylpyruvate | cytosol | 1.3.1.12 | bin25_SPAdes_re-assembly_contigs.fa_assembly.RAST.CDS.451_mRNA and bin25_SPAdes_re-assembly_contigs.fa_assembly.RAST.CDS.457 and bin25_SPAdes_re-assembly_contigs.fa_assembly.RAST.CDS.457_mRNA and bin25_SPAdes_re-assembly_contigs.fa_assembly.RAST.CDS.451 | -
prephenate hydro-lyase (decarboxylating; phenylpyruvate-forming) | H+ + Prephenate -> H2O + CO2 + Phenylpyruvate | cytosol | 4.2.1.91, 4.2.1.51 | - | -
Phosphoenolpyruvate:D-erythrose-4-phosphate C-(1-carboxyvinyl)transferase (phosphate hydrolysing, 2-carboxy-2-oxoethyl-forming) | H2O + Phosphoenolpyruvate + D-Erythrose4-phosphate -> Phosphate + DAHP | cytosol | 2.5.1.54, 4.1.2.15 | bin25_SPAdes_re-assembly_contigs.fa_assembly.RAST.CDS.1405 and bin25_SPAdes_re-assembly_contigs.fa_assembly.RAST.CDS.1405_mRNA | -
2-Dehydro-3-deoxy-D-arabino-heptonate 7-phosphate phosphate-lyase (cyclyzing) | DAHP -> Phosphate + 5-Dehydroquinate | cytosol | 4.2.3.4 | - | -
3-Dehydroquinate hydro-lyase | 5-Dehydroquinate -> H2O + 3-Dehydroshikimate | cytosol | 4.2.1.10 | bin25_SPAdes_re-assembly_contigs.fa_assembly.RAST.CDS.911 and bin25_SPAdes_re-assembly_contigs.fa_assembly.RAST.CDS.911_mRNA | -
ATP:shikimate 3-phosphotransferase | ATP + Shikimate -> ADP + H+ + 3-phosphoshikimate | cytosol | 2.7.1.71 | - | -
Phosphoenolpyruvate:3-phosphoshikimate 5-O-(1-carboxyvinyl)-transferase | Phosphoenolpyruvate + 3-phosphoshikimate <-> Phosphate + 5-O--1-Carboxyvinyl-3-phosphoshikimate | cytosol | 2.5.1.19 | bin25_SPAdes_re-assembly_contigs.fa_assembly.RAST.CDS.451_mRNA and bin25_SPAdes_re-assembly_contigs.fa_assembly.RAST.CDS.457 and bin25_SPAdes_re-assembly_contigs.fa_assembly.RAST.CDS.457_mRNA and bin25_SPAdes_re-assembly_contigs.fa_assembly.RAST.CDS.451 | -
5-O-(1-Carboxyvinyl)-3-phosphoshikimate phosphate-lyase (chorismate-forming) | 5-O--1-Carboxyvinyl-3-phosphoshikimate -> Phosphate + Chorismate | cytosol | 4.2.3.5 | bin25_SPAdes_re-assembly_contigs.fa_assembly.RAST.CDS.452_mRNA and bin25_SPAdes_re-assembly_contigs.fa_assembly.RAST.CDS.452 | -
Chorismate pyruvatemutase | Chorismate -> Prephenate | cytosol | 5.4.99.5 | - | -

Genes: bin25_SPAdes_re-assembly_contigs.fa_assembly.RAST.CDS.451_mRNA, bin25_SPAdes_re-assembly_contigs.fa_assembly.RAST.CDS.457, bin25_SPAdes_re-assembly_contigs.fa_assembly.RAST.CDS.457_mRNA, bin25_SPAdes_re-assembly_contigs.fa_assembly.RAST.CDS.451, bin25_SPAdes_re-assembly_contigs.fa_assembly.RAST.CDS.458, bin25_SPAdes_re-assembly_contigs.fa_assembly.RAST.CDS.458_mRNA, bin25_SPAdes_re-assembly_contigs.fa_assembly.RAST.CDS.452_mRNA, bin25_SPAdes_re-assembly_contigs.fa_assembly.RAST.CDS.452, bin25_SPAdes_re-assembly_contigs.fa_assembly.RAST.CDS.1860, bin25_SPAdes_re-assembly_contigs.fa_assembly.RAST.CDS.911, bin25_SPAdes_re-assembly_contigs.fa_assembly.RAST.CDS.911_mRNA, bin25_SPAdes_re-assembly_contigs.fa_assembly.RAST.CDS.1405, bin25_SPAdes_re-assembly_contigs.fa_assembly.RAST.CDS.1405_mRNA